One subsystem of Peptoniphilus_3 (cgj-tang/MAMBO_MCMC_run), a genome-scale metabolic model of an organism or community that the file does not name: 47 reactions and 31 genes.
The model file names no subsystems; reactions are grouped by the subsystem or pathway that their identifiers have in BiGG, VMH, KEGG or MetaCyc, so a group may be only a fragment of its pathway.

1. Ribonucleotide reductase: ATP, EC 1.17.4.2
   ATP + trdrd => H2O + dATP + trdox  (cytosol_0)
   Genes: kb|g.2465.peg.1260

2. ATP:GTP 3'-pyrophosphotransferase, EC 2.7.6.5
   ATP + GTP <=> AMP + Guanosine 5'-triphosphate,3'-diphosphate  (cytosol_0)
   Genes: kb|g.2465.peg.1443

3. Ribonucleotide reductase: ADP, EC 1.17.4.1
   ADP + trdrd => H2O + dADP + trdox  (cytosol_0)
   Genes: (kb|g.2465.peg.1084) or (kb|g.2465.peg.1015)

4. ATP:AMP phosphotransferase, EC 2.7.4.11, 2.7.4.3
   ATP + dAMP <=> ADP + dADP  (cytosol_0)
   Genes: kb|g.2465.peg.249

5. 2'-Deoxyadenosine 5'-monophosphate phosphohydrolase, EC 3.1.3.5
   H2O + dAMP => Phosphate + H+ + Deoxyadenosine  (cytosol_0)
   Genes: kb|g.2465.peg.833

6. Deoxyadenosine:orthophosphate ribosyltransferase, EC 2.4.2.1
   Phosphate + H+ + Deoxyadenosine <=> Adenine + deoxyribose-1-phosphate  (cytosol_0)
   Genes: (kb|g.2465.peg.994) or (kb|g.2465.peg.898) or (kb|g.2465.peg.459)

7. Adenosine:orthophosphate ribosyltransferase, EC 2.4.2.1
   Phosphate + H+ + Adenosine <=> Adenine + Ribose 1-phosphate  (cytosol_0)
   Genes: (kb|g.2465.peg.994) or (kb|g.2465.peg.898) or (kb|g.2465.peg.459)

8. AMP:pyrophosphate phosphoribosyltransferase, EC 2.4.2.7, 2.4.2.8
   PRPP + Adenine => PPi + AMP  (cytosol_0)
   Genes: kb|g.2465.peg.575

9. Xanthosine:orthophosphate ribosyltransferase, EC 2.4.2.-, 2.4.2.1
   Phosphate + H+ + Xanthosine <=> XAN + Ribose 1-phosphate  (cytosol_0)
   Genes: (kb|g.2465.peg.994) or (kb|g.2465.peg.898) or (kb|g.2465.peg.459)

10. xanthine:NAD+ oxidoreductase, EC 1.1.1.204, 1.17.1.4
   H2O + NAD + XAN => NADH + H+ + Urate  (cytosol_0)
   Genes: unknown genes and (kb|g.2465.peg.1399)

11. Xanthine:NAD+ oxidoreductase, EC 1.17.1.4
   H2O + NAD + HYXN <=> NADH + H+ + XAN  (cytosol_0)
   Genes: kb|g.2465.peg.1399

12. XMP:pyrophosphate phosphoribosyltransferase, EC 2.4.2.22, 2.4.2.8
   PRPP + XAN => PPi + XMP  (cytosol_0)
   Genes: ((kb|g.2465.peg.878) or (kb|g.2465.peg.389)) or (kb|g.2465.peg.632)

13. Xanthosine-5'-phosphate:L-glutamine amido-ligase (AMP-forming), EC 6.3.5.2
   H2O + ATP + L-Glutamine + XMP => PPi + AMP + L-Glutamate + H+ + GMP  (cytosol_0)
   Genes: (kb|g.2465.peg.198) or (kb|g.2465.peg.321)

14. ATP:(d)GMP phosphotransferase, EC 2.7.4.8
   ATP + GMP <=> ADP + GDP  (cytosol_0)
   Genes: (kb|g.2465.peg.216) or (kb|g.2465.peg.1045)

15. Guanosine 5'-monophosphate phosphohydrolase, EC 3.1.3.5
   H2O + GMP => Phosphate + H+ + Guanosine  (cytosol_0)
   Genes: kb|g.2465.peg.833

16. guanosine:orthophosphate ribosyltransferase, EC 2.4.2.1, 2.4.2.15
   Phosphate + H+ + Guanosine <=> Guanine + Ribose 1-phosphate  (cytosol_0)
   Genes: (kb|g.2465.peg.994) or (kb|g.2465.peg.898) or (kb|g.2465.peg.459)

17. Deoxyguanosine:orthophosphate ribosyltransferase, EC 2.4.2.1, 2.4.2.4
   Phosphate + H+ + Deoxyguanosine <=> Guanine + deoxyribose-1-phosphate  (cytosol_0)
   Genes: (kb|g.2465.peg.994) or (kb|g.2465.peg.898) or (kb|g.2465.peg.459)

18. GMP:pyrophosphate phosphoribosyltransferase, EC 2.4.2.22, 2.4.2.7, 2.4.2.8
   PRPP + Guanine => PPi + GMP  (cytosol_0)
   Genes: (kb|g.2465.peg.878) or (kb|g.2465.peg.389)

19. Deoxyinosine:orthophosphate ribosyltransferase, EC 2.4.2.1, 2.4.2.4
   Phosphate + H+ + Deoxyinosine <=> HYXN + deoxyribose-1-phosphate  (cytosol_0)
   Genes: (kb|g.2465.peg.994) or (kb|g.2465.peg.898) or (kb|g.2465.peg.459)

20. IMP:pyrophosphate phosphoribosyltransferase, EC 2.4.2.8
   PRPP + HYXN => PPi + IMP  (cytosol_0)
   Genes: (kb|g.2465.peg.878) or (kb|g.2465.peg.389)

21. IMP 1,2-hydrolase (decyclizing), EC 2.1.2.3, 3.5.4.10
   H2O + IMP <=> FAICAR  (cytosol_0)
   Genes: (kb|g.2465.peg.825) and (kb|g.2465.peg.825)

22. 10-Formyltetrahydrofolate:5'-phosphoribosyl-5-amino-4-, EC 2.1.2.3
   10-Formyltetrahydrofolate + AICAR <=> Tetrahydrofolate + FAICAR  (cytosol_0)
   Genes: (kb|g.2465.peg.825) and (kb|g.2465.peg.825)

23. 10-Formyltetrahydrofolate:5'-phosphoribosylglycinamide, EC 2.1.2.2
   10-Formyltetrahydrofolate + GAR <=> H+ + Tetrahydrofolate + N-Formyl-GAR  (cytosol_0)
   Genes: kb|g.2465.peg.953

24. 5'-Phosphoribosylformylglycinamide:L-glutamine amido-ligase, EC 6.3.5.3
   H2O + ATP + L-Glutamine + N-Formyl-GAR => ADP + Phosphate + L-Glutamate + H+ + 5'-Phosphoribosylformylglycinamidine  (cytosol_0)
   Genes: unknown gene and (kb|g.2465.peg.748) and (kb|g.2465.peg.748)

25. 2-(Formamido)-N1-(5-phosphoribosyl)acetamidine cyclo-ligase, EC 6.3.3.1
   ATP + 5'-Phosphoribosylformylglycinamidine <=> ADP + Phosphate + H+ + AIR  (cytosol_0)
   Genes: kb|g.2465.peg.570

26. IMP:NAD+ oxidoreductase, EC 1.1.1.205
   H2O + NAD + IMP <=> NADH + H+ + XMP  (cytosol_0)
   Genes: kb|g.2465.peg.1028

27. Xanthosine 5'-phosphate phosphohydrolase, EC 3.1.3.5
   H2O + XMP => Phosphate + H+ + Xanthosine  (cytosol_0)
   Genes: kb|g.2465.peg.833

28. Inosine 5'-monophosphate phosphohydrolase, EC 3.1.3.5, 3.1.3.99
   H2O + IMP => Phosphate + H+ + Inosine  (cytosol_0)
   Genes: kb|g.2465.peg.833

29. inosine:orthophosphate ribosyltransferase, EC 2.4.2.1, 2.4.2.15
   Phosphate + H+ + Inosine <=> HYXN + Ribose 1-phosphate  (cytosol_0)
   Genes: (kb|g.2465.peg.994) or (kb|g.2465.peg.898) or (kb|g.2465.peg.459)

30. 1-(5-Phosphoribosyl)-5-amino-4-carboxyimidazole:L-aspartate ligase, EC 6.3.2.6
   ATP + L-Aspartate + 5'-Phosphoribosyl-4-carboxy-5-aminoimidazole => ADP + Phosphate + 2 H+ + SAICAR  (cytosol_0)
   Genes: kb|g.2465.peg.954

31. 1-(5'-Phosphoribosyl)-5-amino-4-(N-succinocarboxamide)-imidazole, EC 4.3.2.2
   SAICAR <=> Fumarate + AICAR  (cytosol_0)
   Genes: kb|g.2465.peg.595

32. N6-(1,2-Dicarboxyethyl)AMP AMP-lyase, EC 4.3.2.2
   Adenylosuccinate <=> AMP + Fumarate  (cytosol_0)
   Genes: kb|g.2465.peg.595

33. ADPribose ribophosphohydrolase, EC 3.6.1.-, 3.6.1.13, 3.6.1.21
   H2O + ADPribose => AMP + ribose-5-phosphate  (cytosol_0)
   Genes: kb|g.2465.peg.637

34. Ribonucleotide reductase: GTP, EC 1.17.4.2
   GTP + trdrd => H2O + dGTP + trdox  (cytosol_0)
   Genes: kb|g.2465.peg.1260

35. dGTP triphosphohydrolase, EC 3.1.5.1
   H2O + dGTP <=> H+ + Deoxyguanosine + Triphosphate  (cytosol_0)
   Genes: kb|g.2465.peg.1310

36. 5-Phosphoribosylamine:pyrophosphate phosphoribosyltransferase, EC 2.4.2.14
   H2O + L-Glutamine + PRPP => PPi + L-Glutamate + 5-Phosphoribosylamine  (cytosol_0)
   Genes: kb|g.2465.peg.441

37. ATP:AMP phosphotransferase, EC 2.7.4.3
   ATP + AMP <=> 2 ADP  (cytosol_0)
   Genes: kb|g.2465.peg.249

38. 1-(5-Phospho-D-ribosyl)-5-amino-4-imidazolecarboxylate carboxy-lyase, EC 4.1.1.21
   H+ + 5'-Phosphoribosyl-4-carboxy-5-aminoimidazole => CO2 + AIR  (cytosol_0)
   Genes: kb|g.2465.peg.1246

39. Ribonucleotide reductase: GDP, EC 1.17.4.1
   GDP + trdrd => H2O + dGDP + trdox  (cytosol_0)
   Genes: (kb|g.2465.peg.1084) or (kb|g.2465.peg.1015)

40. ATP:(d)GMP phosphotransferase, EC 2.7.4.12, 2.7.4.8
   ATP + dGMP <=> ADP + dGDP  (cytosol_0)
   Genes: (kb|g.2465.peg.216) or (kb|g.2465.peg.1045)

41. ATP pyrophosphate-lyase (cyclizing), EC 4.6.1.1
   ATP => PPi + cAMP  (cytosol_0)
   Genes: kb|g.2465.peg.56

42. 2'-Deoxyguanosine 5'-monophosphate phosphohydrolase, EC 3.1.3.5
   H2O + dGMP => Phosphate + H+ + Deoxyguanosine  (cytosol_0)
   Genes: kb|g.2465.peg.833

43. Adenosine 5'-monophosphate phosphohydrolase, EC 3.1.3.5
   H2O + AMP => Phosphate + H+ + Adenosine  (cytosol_0)
   Genes: kb|g.2465.peg.833

44. ATP:carbamate phosphotransferase, EC 2.7.2.2
   ATP + CO2 + NH3 <=> ADP + H+ + Carbamoylphosphate  (cytosol_0)
   Genes: kb|g.2465.peg.1382

45. ATP phosphohydrolase (protein-secreting), EC 3.6.1.15, 3.6.1.3, 3.6.1.5
   H2O + ATP => ADP + Phosphate + H+  (cytosol_0)
   Genes: unknown gene

46. rxn04457
   H+ + 5-Hydroxy-2-oxo-4-ureido-2,5-dihydro-1H-imidazole-5-carboxylate => CO2 + (R)-Allantoin  (cytosol_0)
   Genes: unknown gene

47. rxn04456, EC 4.1.1.-
   H+ + 5-Hydroxy-2-oxo-4-ureido-2,5-dihydro-1H-imidazole-5-carboxylate => CO2 + Allantoin  (cytosol_0)
   Genes: unknown gene

Genes: kb|g.2465.peg.570, kb|g.2465.peg.994, kb|g.2465.peg.898, kb|g.2465.peg.459, kb|g.2465.peg.1260, kb|g.2465.peg.825, kb|g.2465.peg.878, kb|g.2465.peg.389, kb|g.2465.peg.1443, kb|g.2465.peg.1084, kb|g.2465.peg.1015, kb|g.2465.peg.249, kb|g.2465.peg.833, kb|g.2465.peg.216, kb|g.2465.peg.1045, kb|g.2465.peg.595, kb|g.2465.peg.954, kb|g.2465.peg.1399, kb|g.2465.peg.748, kb|g.2465.peg.637, kb|g.2465.peg.198, kb|g.2465.peg.321, kb|g.2465.peg.441, kb|g.2465.peg.1028, kb|g.2465.peg.1246, kb|g.2465.peg.575, kb|g.2465.peg.56, kb|g.2465.peg.953, kb|g.2465.peg.1310, kb|g.2465.peg.632, kb|g.2465.peg.1382

Subsystem: Purine metabolism